AGORA2 Enterococcus faecalis RM3817: ROS detoxification
Organism: Enterococcus faecalis RM3817
3 reactions and 3 genes.

- 2 proton + 2 superoxide -> Hydrogen peroxide + O2 in the cytosol. Superoxide Dismutase (EC 1.15.1.1), encoded by UO7_RS04315.
- Hydrogen peroxide + Reduced thioredoxin -> 2 Water + Oxidized thioredoxin in the cytosol. hydrogen peroxide reductase (thioredoxin) (EC 1.11.1.7), encoded by UO7_RS08935.
- 2 Hydrogen peroxide -> 2 Water + O2 in the cytosol. Hydrogen-Peroxide:Hydrogen-Peroxide Oxidoreductase Ec:1.11.1.6, encoded by UO7_RS09535.

Genes: UO7_RS04315, UO7_RS08935, UO7_RS09535